pyrimidine deoxyribonucleotides de novo biosynthesis I in an organism or community that the file does not name
Subsystem of Borkfalkia_sp904373255_corn_gapFilled_adapted (ParkinsonLab/Chicken_microbiome), a genome-scale metabolic model of an organism or community that the file does not name. It holds 18 reactions and 20 genes.

reaction | equation | compartment | EC | gene rule | PMID
ATP phosphohydrolase (protein-secreting) | H2O + ATP => H+ + ADP + Phosphate | cytosol | 7.6.2.2, 3.6.3.44 | (k141_106_1074_2471 or k141_217_11432_12361 or k141_217_6722_8656 or k141_400_4904_3444) and (k141_221_2078_1359 or k141_255_27098_25500 or k141_286_693_2339 or k141_360_2289_535 or k141_404_6555_4795 or k141_408_17567_16614 or k141_431_4709_3063 or k141_440_2299_3156 or k141_468_878_2614) and (k141_255_25123_23654 or k141_404_4699_2921 or k141_431_3007_1268) and k141_400_2481_1108 and k141_436_2557_1415 | -
NAD+ phosphohydrolase | H2O + NAD => 2 H+ + AMP + Nicotinamide ribonucleotide | cytosol | 3.6.1.23, 3.6.1.9, 3.6.1.19 | k141_134_9792_11186 | -
FAD nucleotidohydrolase | H2O + FAD => 2 H+ + AMP + FMN | cytosol | 3.6.1.23, 3.6.1.9, 3.6.1.19 | k141_134_9792_11186 | -
TMDSf | dUMP + 5-10-Methylenetetrahydrofolate + FMNH2 <=> H+ + FMN + Tetrahydrofolate + dTMP | cytosol | 2.1.1.45 | k141_217_1095_1895 | -
UDP-glucose glucophosphohydrolase | H2O + UDP-glucose => 2 H+ + UMP + Glucose-1-phosphate | cytosol | 3.6.1.23, 3.6.1.9, 3.6.1.19 | k141_134_9792_11186 | -
GTP diphosphohydrolase (diphosphate-forming) | H2O + GTP => 2 H+ + PPi + GMP | cytosol | 3.6.1.23, 3.6.1.9, 3.6.1.19 | k141_134_9792_11186 | -
3'-phosphoadenylyl-sulfate sulfohydrolase | H2O + 3-phosphoadenylylsulfate => 2 H+ + Adenosine 3-5-bisphosphate + Sulfate | cytosol | 3.6.1.23, 3.6.1.9, 3.6.1.19 | k141_134_9792_11186 | -
Uridine triphosphate pyrophosphohydrolase | H2O + UTP => 2 H+ + PPi + UMP | cytosol | 3.6.1.23, 3.6.1.9, 3.6.1.19 | k141_134_9792_11186 | -
Inosine 5'-triphosphate pyrophosphohydrolase | H2O + ITP => 2 H+ + PPi + IMP | cytosol | 3.6.1.23, 3.6.1.9, 3.6.1.19 | k141_134_9792_11186 | -
2'-Deoxyguanosine 5'-triphosphate diphosphohydrolase | H2O + dGTP => 2 H+ + PPi + dGMP | cytosol | 3.6.1.23, 3.6.1.9, 3.6.1.19 | k141_134_9792_11186 | -
dUTP nucleotidohydrolase | H2O + dUTP => 2 H+ + PPi + dUMP | cytosol | 3.6.1.23, 3.6.1.9, 3.6.1.19 | k141_134_9792_11186 | -
5,10-Methylenetetrahydrofolate:dUMP C-methyltransferase | dUMP + 5-10-Methylenetetrahydrofolate => Dihydrofolate + dTMP | cytosol | 2.1.1.45 | k141_217_1095_1895 | -
XTP pyrophosphohydrolase | H2O + XTP => 2 H+ + PPi + XMP | cytosol | 3.6.1.23, 3.6.1.9, 3.6.1.19 | k141_134_9792_11186 | -
Deamino-NAD+ nucleotidohydrolase | H2O + Deamido-NAD => 2 H+ + AMP + Nicotinate ribonucleotide | cytosol | 3.6.1.23, 3.6.1.9, 3.6.1.19 | k141_134_9792_11186 | -
Dephospho-CoA nucleotidohydrolase | H2O + Dephospho-CoA => 2 H+ + AMP + Phosphopantetheine | cytosol | 3.6.1.23, 3.6.1.9, 3.6.1.19 | k141_134_9792_11186 | -
2'-Deoxyinosine-5'-triphosphate pyrophosphohydrolase | H2O + dITP => 2 H+ + PPi + dIMP | cytosol | 3.6.1.23, 3.6.1.9, 3.6.1.19 | k141_134_9792_11186 | -
Dinucleotide nucleotidohydrolase | H2O + Dinucleotide => 2 Mononucleotide | cytosol | 3.6.1.23, 3.6.1.9, 3.6.1.19 | k141_134_9792_11186 | -
inosine triphosphate pyrophosphatase | H2O + 6-Thioinosine-5'-triphosphate => H+ + PPi + 6-Thioinosine 5'-monophosphate | cytosol | 3.6.1.23, 3.6.1.9, 3.6.1.19 | k141_134_9792_11186 | -